One subsystem of AGORA2 Escherichia coli KTE179, a genome-scale metabolic model of Escherichia coli KTE179, version 2.01: 1134 reactions (part 3 of 5).

445. Dextrorphan O-Glucuronide diffusion extracellular to periplasm
   Dextrorphan O-Glucuronide [extracellular space] ⇌ Dextrorphan O-Glucuronide [periplasm]

446. Glucuronate transport in via proton symport Dextrorphan O-Glucuronide, periplasmatic
   Dextrorphan O-Glucuronide [periplasm] + H+ [periplasm] → Dextrorphan O-Glucuronide [cytosol] + H+ [cytosol]

447. beta-glucuronidase reaction product export Dextrorphan, periplasmatic
   Dextrorphan [cytosol] → Dextrorphan [periplasm]

448. Dextrorphan diffusion extracellular to periplasm
   Dextrorphan [extracellular space] ⇌ Dextrorphan [periplasm]

449. Efavirenz Glucuronide diffusion extracellular to periplasm
   Efavirenz Glucuronide [extracellular space] ⇌ Efavirenz Glucuronide [periplasm]

450. Glucuronate transport in via proton symport Efavirenz Glucuronide, periplasmatic
   Efavirenz Glucuronide [periplasm] + H+ [periplasm] → Efavirenz Glucuronide [cytosol] + H+ [cytosol]

451. beta-glucuronidase reaction product export Efavirenz, periplasmatic
   Efavirenz [cytosol] → Efavirenz [periplasm]

452. Efavirenz diffusion extracellular to periplasm
   Efavirenz [extracellular space] ⇌ Efavirenz [periplasm]

453. Eltrombopag Glucuronide (M2) diffusion extracellular to periplasm
   Eltrombopag Glucuronide (M2) [extracellular space] ⇌ Eltrombopag Glucuronide (M2) [periplasm]

454. Glucuronate transport in via proton symport Eltrombopag Glucuronide (M2), periplasmatic
   Eltrombopag Glucuronide (M2) [periplasm] + H+ [periplasm] → Eltrombopag Glucuronide (M2) [cytosol] + H+ [cytosol]

455. Eltrombopag M3 (Glucuronide Conjugate) diffusion extracellular to periplasm
   Eltrombopag M3 (Glucuronide Conjugate) [extracellular space] ⇌ Eltrombopag M3 (Glucuronide Conjugate) [periplasm]

456. Glucuronate transport in via proton symport Eltrombopag M3 (Glucuronide Conjugate), periplasmatic
   Eltrombopag M3 (Glucuronide Conjugate) [periplasm] + H+ [periplasm] → Eltrombopag M3 (Glucuronide Conjugate) [cytosol] + H+ [cytosol]

457. Eltrombopag M4 (Glucuronide Conjugate) diffusion extracellular to periplasm
   Eltrombopag M4 (Glucuronide Conjugate) [extracellular space] ⇌ Eltrombopag M4 (Glucuronide Conjugate) [periplasm]

458. Glucuronate transport in via proton symport Eltrombopag M4 (Glucuronide Conjugate), periplasmatic
   Eltrombopag M4 (Glucuronide Conjugate) [periplasm] + H+ [periplasm] → Eltrombopag M4 (Glucuronide Conjugate) [cytosol] + H+ [cytosol]

459. beta-glucuronidase reaction product export Eltrombopag, periplasmatic
   Eltrombopag [cytosol] → Eltrombopag [periplasm]

460. Eltrombopag diffusion extracellular to periplasm
   Eltrombopag [extracellular space] ⇌ Eltrombopag [periplasm]

461. 17beta-estradiol 3-glucosiduronic acid diffusion extracellular to periplasm
   17beta-estradiol 3-glucosiduronic acid [extracellular space] ⇌ 17beta-estradiol 3-glucosiduronic acid [periplasm]

462. Glucuronate transport in via proton symport estradiol-17-glucuronide, periplasmatic
   17beta-estradiol 3-glucosiduronic acid [periplasm] + H+ [periplasm] → 17beta-estradiol 3-glucosiduronic acid [cytosol] + H+ [cytosol]

463. beta-glucuronidase reaction product export estradiol, periplasmatic
   Estradiol c [cytosol] → Estradiol c [periplasm]

464. estradiol diffusion extracellular to periplasm
   Estradiol c [extracellular space] ⇌ Estradiol c [periplasm]

465. 16-Glucuronide-estriol diffusion extracellular to periplasm
   16-Glucuronide-estriol [extracellular space] ⇌ 16-Glucuronide-estriol [periplasm]

466. Glucuronate transport in via proton symport estriol-16-glucuronide, periplasmatic
   16-Glucuronide-estriol [periplasm] + H+ [periplasm] → 16-Glucuronide-estriol [cytosol] + H+ [cytosol]

467. beta-glucuronidase reaction product export estriol, periplasmatic
   Estriol c [cytosol] → Estriol c [periplasm]

468. estriol diffusion extracellular to periplasm
   Estriol c [extracellular space] ⇌ Estriol c [periplasm]

469. estrone 3-glucosiduronic acid diffusion extracellular to periplasm
   estrone 3-glucosiduronic acid [extracellular space] ⇌ estrone 3-glucosiduronic acid [periplasm]

470. Glucuronate transport in via proton symport Estrone-3-glucuronide, periplasmatic
   estrone 3-glucosiduronic acid [periplasm] + H+ [periplasm] → estrone 3-glucosiduronic acid [cytosol] + H+ [cytosol]

471. estrone diffusion extracellular to periplasm
   Estrone cytosol [extracellular space] ⇌ Estrone cytosol [periplasm]

472. beta-glucuronidase reaction product export estrone, periplasmatic
   Estrone cytosol [cytosol] → Estrone cytosol [periplasm]

473. etha[c] diffusion extracellular to periplasm
   Ethanolamine [extracellular space] ⇌ Ethanolamine [periplasm]

474. Ethanolamine transport in via proton symport, periplasmatic
   Ethanolamine [periplasm] + H+ [periplasm] → Ethanolamine [cytosol] + H+ [cytosol]

475. ethanesulfonate diffusion extracellular to periplasm
   ethanesulfonate [extracellular space] ⇌ ethanesulfonate [periplasm]

476. ethanesulfonate transport via ABC system, periplasmatic
   ATP [cytosol] + ethanesulfonate [periplasm] + H2O [cytosol] → ADP [cytosol] + ethanesulfonate [cytosol] + H+ [cytosol] + phosphate [cytosol]

477. ethanol diffusion extracellular to periplasm
   Ethanol [extracellular space] ⇌ Ethanol [periplasm]

478. ethanol reversible transport via proton symport, periplasmatic
   Ethanol [periplasm] + H+ [periplasm] ⇌ Ethanol [cytosol] + H+ [cytosol]

479. Ezetimibe Glucuronide diffusion extracellular to periplasm
   Ezetimibe Glucuronide [extracellular space] ⇌ Ezetimibe Glucuronide [periplasm]

480. Glucuronate transport in via proton symport Ezetimibe Glucuronide, periplasmatic
   Ezetimibe Glucuronide [periplasm] + H+ [periplasm] → Ezetimibe Glucuronide [cytosol] + H+ [cytosol]

481. beta-glucuronidase reaction product export Ezetimibe, periplasmatic
   Ezetimibe [cytosol] → Ezetimibe [periplasm]

482. Ezetimibe diffusion extracellular to periplasm
   Ezetimibe [extracellular space] ⇌ Ezetimibe [periplasm]

483. formaldehyde diffusion extracellular to periplasm
   formaldehyde [extracellular space] ⇌ formaldehyde [periplasm]

484. Free Diffusion, periplasmatic
   formaldehyde [periplasm] ⇌ formaldehyde [cytosol]

485. 5-Fluorocytosine diffusion extracellular to periplasm
   5-Fluorocytosine [extracellular space] ⇌ 5-Fluorocytosine [periplasm]

486. 5-fluorocytosine transport via Faciliated Diffusion, periplasmatic
   5-Fluorocytosine [periplasm] ⇌ 5-Fluorocytosine [cytosol]

487. Fe2+ diffusion extracellular to periplasm
   Fe2+ [extracellular space] ⇌ Fe2+ [periplasm]

488. iron (II) transport via ABC system, periplasmatic
   ATP [cytosol] + Fe2+ [periplasm] + H2O [cytosol] → ADP [cytosol] + Fe2+ [cytosol] + H+ [cytosol] + phosphate [cytosol]

489. Fe3+ diffusion extracellular to periplasm
   Fe3+ [extracellular space] ⇌ Fe3+ [periplasm]

490. iron (III) transport via ABC system, periplasmatic, EC 3.6.3.30
   ATP [cytosol] + Fe3+ [periplasm] + H2O [cytosol] → ADP [cytosol] + Fe3+ [cytosol] + H+ [cytosol] + phosphate [cytosol]

491. iron III transport, periplasmatic
   Fe3+ [periplasm] → Fe3+ [cytosol]

492. Ferrichrome diffusion extracellular to periplasm
   Ferrichrome [extracellular space] ⇌ Ferrichrome [periplasm]

493. Ferrichrome transport via ABC module, periplasmatic, EC 3.6.3.34
   ATP [cytosol] + Ferrichrome [periplasm] + H2O [cytosol] → ADP [cytosol] + Ferrichrome [cytosol] + H+ [cytosol] + phosphate [cytosol]

494. Folate secretion, periplasmatic
   Folate [cytosol] → Folate [periplasm]

495. Folate diffusion extracellular to periplasm
   Folate [extracellular space] ⇌ Folate [periplasm]

496. Formate diffusion extracellular to periplasm
   Formate [extracellular space] ⇌ Formate [periplasm]

497. formate transport via diffusion, periplasmatic
   Formate [periplasm] ⇌ Formate [cytosol]

498. D-Fructuronate diffusion extracellular to periplasm
   D-Fructuronate [extracellular space] ⇌ D-Fructuronate [periplasm]

499. D-fructuronate transport via proton symport, reversible, periplasmatic
   D-Fructuronate [periplasm] + H+ [periplasm] ⇌ D-Fructuronate [cytosol] + H+ [cytosol]

500. D-Fructose diffusion extracellular to periplasm
   D-Fructose [extracellular space] ⇌ D-Fructose [periplasm]

501. D-fructose transport via PEP:Pyr PTS, periplasmatic
   D-Fructose [periplasm] + Phosphoenolpyruvate [cytosol] → D-Fructose 1-phosphate [cytosol] + Pyruvate [cytosol]

502. L-Fucose 1-phosphate diffusion extracellular to periplasm
   L-Fucose 1-phosphate [extracellular space] ⇌ L-Fucose 1-phosphate [periplasm]

503. Fucose 1-phosphate transport via phosphate antiport, periplasmatic
   L-Fucose 1-phosphate [periplasm] + 2 phosphate [cytosol] ⇌ L-Fucose 1-phosphate [cytosol] + 2 phosphate [periplasm]

504. Fumarate diffusion extracellular to periplasm
   Fumarate [extracellular space] ⇌ Fumarate [periplasm]

505. Fumarate transport via proton symport (2 H), periplasmatic
   Fumarate [periplasm] + 2 H+ [periplasm] → Fumarate [cytosol] + 2 H+ [cytosol]

506. Fumarate transport via diffusion, periplasmatic
   Fumarate [cytosol] ⇌ Fumarate [periplasm]

507. fumarate irreversible transport via symport, periplasmatic
   Fumarate [periplasm] + H+ [periplasm] → Fumarate [cytosol] + H+ [cytosol]

508. fluvstatin-glucuronide diffusion extracellular to periplasm
   fluvstatin-glucuronide [extracellular space] ⇌ fluvstatin-glucuronide [periplasm]

509. Glucuronate transport in via proton symport fluvstatin-glucuronide, periplasmatic
   fluvstatin-glucuronide [periplasm] + H+ [periplasm] → fluvstatin-glucuronide [cytosol] + H+ [cytosol]

510. des-isopropyl-dihydro-fluvastatin-tetranor-glucuronide diffusion extracellular to periplasm
   des-isopropyl-dihydro-fluvastatin-tetranor-glucuronide [extracellular space] ⇌ des-isopropyl-dihydro-fluvastatin-tetranor-glucuronide [periplasm]

511. Glucuronate transport in via proton symport des-isopropyl-dihydro-fluvastatin-tetranor-glucuronide, periplasmatic
   des-isopropyl-dihydro-fluvastatin-tetranor-glucuronide [periplasm] + H+ [periplasm] → des-isopropyl-dihydro-fluvastatin-tetranor-glucuronide [cytosol] + H+ [cytosol]

512. beta-glucuronidase reaction product export des-isopropyl-dihydro-fluvastatin-tetranor, periplasmatic
   des-isopropyl-dihydro-fluvastatin-tetranor [cytosol] → des-isopropyl-dihydro-fluvastatin-tetranor [periplasm]

513. des-isopropyl-dihydro-fluvastatin-tetranor diffusion extracellular to periplasm
   des-isopropyl-dihydro-fluvastatin-tetranor [extracellular space] ⇌ des-isopropyl-dihydro-fluvastatin-tetranor [periplasm]

514. beta-glucuronidase reaction product export fluvastatin, periplasmatic
   fluvastatin [cytosol] → fluvastatin [periplasm]

515. fluvastatin diffusion extracellular to periplasm
   fluvastatin [extracellular space] ⇌ fluvastatin [periplasm]

516. D-Glucose 6-phosphate diffusion extracellular to periplasm
   D-Glucose 6-phosphate [extracellular space] ⇌ D-Glucose 6-phosphate [periplasm]

517. Glucose-6-phosphate transport via phosphate antiport, periplasmatic
   D-Glucose 6-phosphate [periplasm] + 2 phosphate [cytosol] → D-Glucose 6-phosphate [cytosol] + 2 phosphate [periplasm]

518. D-Galactonate diffusion extracellular to periplasm
   D-Galactonate [extracellular space] ⇌ D-Galactonate [periplasm]

519. D-galactonate transport via proton symport, reversible, periplasmatic
   D-Galactonate [periplasm] + H+ [periplasm] ⇌ D-Galactonate [cytosol] + H+ [cytosol]

520. D-Galactarate diffusion extracellular to periplasm
   D-Galactarate [extracellular space] ⇌ D-Galactarate [periplasm]

521. galactarate transport in via proton symport, periplasmatic
   D-Galactarate [periplasm] + H+ [periplasm] ⇌ D-Galactarate [cytosol] + H+ [cytosol]

522. galactitol diffusion extracellular to periplasm
   galactitol [extracellular space] ⇌ galactitol [periplasm]

523. Galactitol transport via PEP:Pyr PTS, periplasmatic
   galactitol [periplasm] + Phosphoenolpyruvate [cytosol] → Galactitol 1-phosphate [cytosol] + Pyruvate [cytosol]

524. galacturonate transport in via proton symport, periplasmatic
   D-Galacturonate [cytosol] + H+ [cytosol] ⇌ D-Galacturonate [periplasm] + H+ [periplasm]

525. D-Galacturonate diffusion extracellular to periplasm
   D-Galacturonate [extracellular space] ⇌ D-Galacturonate [periplasm]

526. D-Galactose diffusion extracellular to periplasm
   D-Galactose [extracellular space] ⇌ D-Galactose [periplasm]

527. D-galactose transport via ABC system, periplasmatic, EC 3.6.3.17
   ATP [cytosol] + D-Galactose [periplasm] + H2O [cytosol] → ADP [cytosol] + D-Galactose [cytosol] + H+ [cytosol] + phosphate [cytosol]

528. Galactose Transport (Uniport), periplasmatic
   D-Galactose [periplasm] ⇌ D-Galactose [cytosol]

529. D-Galactose Transport via Proton Symport, periplasmatic
   D-Galactose [periplasm] + 2 H+ [periplasm] → D-Galactose [cytosol] + 2 H+ [cytosol]

530. D-Glucosamine diffusion extracellular to periplasm
   D-Glucosamine [extracellular space] ⇌ D-Glucosamine [periplasm]

531. D-glucosamine transport via PEP:Pyr PTS, periplasmatic
   D-Glucosamine [periplasm] + Phosphoenolpyruvate [cytosol] → D-Glucosamine 6-phosphate [cytosol] + Pyruvate [cytosol]

532. gamma-butyrobetaine transport, periplasmatic
   gamma-butyrobetaine [cytosol] → gamma-butyrobetaine [periplasm]

533. Glycocholate diffusion extracellular to periplasm
   glycocholate [extracellular space] ⇌ glycocholate [periplasm]

534. glucuronide-conjugate of 3-methoxy-acetaminophen diffusion extracellular to periplasm
   glucuronide-conjugate of 3-methoxy-acetaminophen [extracellular space] ⇌ glucuronide-conjugate of 3-methoxy-acetaminophen [periplasm]

535. Glucuronate transport in via proton symport glucuronide-conjugate of 3-methoxy-acetaminophen, periplasmatic
   glucuronide-conjugate of 3-methoxy-acetaminophen [periplasm] + H+ [periplasm] → glucuronide-conjugate of 3-methoxy-acetaminophen [cytosol] + H+ [cytosol]

536. D-gluconate diffusion extracellular to periplasm
   D-gluconate [extracellular space] ⇌ D-gluconate [periplasm]

537. D-gluconate transport via proton symport, reversible, periplasmatic
   D-gluconate [periplasm] + H+ [periplasm] ⇌ D-gluconate [cytosol] + H+ [cytosol]

538. D-glucarate(2-) diffusion extracellular to periplasm
   D-glucarate(2-) [extracellular space] ⇌ D-glucarate(2-) [periplasm]

539. glucarate transport in via proton symport, periplasmatic
   D-glucarate(2-) [periplasm] + H+ [periplasm] ⇌ D-glucarate(2-) [cytosol] + H+ [cytosol]

540. D-glucuronate diffusion extracellular to periplasm
   D-glucuronate [extracellular space] ⇌ D-glucuronate [periplasm]

541. glucuronate transport in via proton symport, periplasmatic
   D-glucuronate [periplasm] + H+ [periplasm] ⇌ D-glucuronate [cytosol] + H+ [cytosol]

542. D-glucose diffusion extracellular to periplasm
   D-glucose [extracellular space] ⇌ D-glucose [periplasm]

543. D-glucose transport via ABC system, periplasmatic, EC 3.6.3.17
   ATP [cytosol] + D-glucose [periplasm] + H2O [cytosol] → ADP [cytosol] + D-glucose [cytosol] + H+ [cytosol] + phosphate [cytosol]

544. D-glucose transport via PEP:Pyr PTS, periplasmatic
   D-glucose [periplasm] + Phosphoenolpyruvate [cytosol] → D-Glucose 6-phosphate [cytosol] + Pyruvate [cytosol]

545. L-glutamine diffusion extracellular to periplasm
   L-glutamine [extracellular space] ⇌ L-glutamine [periplasm]

546. L-glutamine transport via ABC system, periplasmatic, EC 3.6.3.21
   ATP [cytosol] + L-glutamine [periplasm] + H2O [cytosol] → ADP [cytosol] + L-glutamine [cytosol] + H+ [cytosol] + phosphate [cytosol]

547. L-glutamine reversible transport via proton symport, periplasmatic
   L-glutamine [periplasm] + H+ [periplasm] ⇌ L-glutamine [cytosol] + H+ [cytosol]

548. Galantamine Glucuronide diffusion extracellular to periplasm
   Galantamine Glucuronide [extracellular space] ⇌ Galantamine Glucuronide [periplasm]

549. Glucuronate transport in via proton symport Galantamine Glucuronide, periplasmatic
   Galantamine Glucuronide [periplasm] + H+ [periplasm] → Galantamine Glucuronide [cytosol] + H+ [cytosol]

550. beta-glucuronidase reaction product export Galantamine, periplasmatic
   Galantamine [cytosol] → Galantamine [periplasm]

551. Galantamine diffusion extracellular to periplasm
   Galantamine [extracellular space] ⇌ Galantamine [periplasm]

552. L-glutamate diffusion extracellular to periplasm
   L-glutamate [extracellular space] ⇌ L-glutamate [periplasm]

553. L-glutamate transport via ABC system, periplasmatic, EC 3.6.3.21
   ATP [cytosol] + L-glutamate [periplasm] + H2O [cytosol] → ADP [cytosol] + L-glutamate [cytosol] + H+ [cytosol] + phosphate [cytosol]

554. L-glutamate transport in via proton symport, periplasmatic
   L-glutamate [periplasm] + H+ [periplasm] → L-glutamate [cytosol] + H+ [cytosol]

555. Major Facilitator (Mfs) Tcdb:2.A.18.6.3, periplasmatic
   L-glutamate [periplasm] + Sodium [periplasm] → L-glutamate [cytosol] + Sodium [cytosol]

556. Glycyl-L-asparagine diffusion extracellular to periplasm
   Glycyl-L-asparagine [extracellular space] ⇌ Glycyl-L-asparagine [periplasm]

557. Glycyl-L-asparagine transport via ABC system, periplasmatic
   ATP [cytosol] + Glycyl-L-asparagine [periplasm] + H2O [cytosol] → ADP [cytosol] + Glycyl-L-asparagine [cytosol] + H+ [cytosol] + phosphate [cytosol]

558. Glycyl-L-aspartate diffusion extracellular to periplasm
   Glycyl-L-aspartate [extracellular space] ⇌ Glycyl-L-aspartate [periplasm]

559. Glycyl-L-aspartate transport via ABC system, periplasmatic
   ATP [cytosol] + Glycyl-L-aspartate [periplasm] + H2O [cytosol] → ADP [cytosol] + Glycyl-L-aspartate [cytosol] + H+ [cytosol] + phosphate [cytosol]

560. glycine betaine diffusion extracellular to periplasm
   glycine betaine [extracellular space] ⇌ glycine betaine [periplasm]

561. Glycine betaine transport via ABC system, periplasmatic
   ATP [cytosol] + glycine betaine [periplasm] + H2O [cytosol] → ADP [cytosol] + glycine betaine [cytosol] + H+ [cytosol] + phosphate [cytosol]

562. Glycine betaine transport via proton symport, reversible, periplasmatic
   glycine betaine [periplasm] + H+ [periplasm] ⇌ glycine betaine [cytosol] + H+ [cytosol]

563. Glycerol 3-phosphate diffusion extracellular to periplasm
   Glycerol 3-phosphate [extracellular space] ⇌ Glycerol 3-phosphate [periplasm]

564. sn-Glycerol 3-phosphate transport via ABC system, periplasmatic, EC 3.6.3.20
   ATP [cytosol] + Glycerol 3-phosphate [periplasm] + H2O [cytosol] → ADP [cytosol] + Glycerol 3-phosphate [cytosol] + H+ [cytosol] + phosphate [cytosol]

565. glycerol-3-phosphate transport in via proton symport irreversible, periplasmatic
   Glycerol 3-phosphate [periplasm] + H+ [periplasm] → Glycerol 3-phosphate [cytosol] + H+ [cytosol]

566. glycolate diffusion extracellular to periplasm
   glycolate [extracellular space] ⇌ glycolate [periplasm]

567. glycolate transport via proton symport, reversible, periplasmatic
   glycolate [periplasm] + H+ [periplasm] ⇌ glycolate [cytosol] + H+ [cytosol]

568. Gly-Cys diffusion extracellular to periplasm
   Gly-Cys [extracellular space] ⇌ Gly-Cys [periplasm]

569. Gly-Cys ABC transporter, periplasmatic
   ATP [cytosol] + Gly-Cys [periplasm] + H2O [cytosol] → ADP [cytosol] + Gly-Cys [cytosol] + H+ [cytosol] + phosphate [cytosol]

570. Glycerol diffusion extracellular to periplasm
   Glycerol [extracellular space] ⇌ Glycerol [periplasm]

571. Glycerol Transport via Channel, periplasmatic
   Glycerol [cytosol] ⇌ Glycerol [periplasm]

572. Glycyl-L-glutamine diffusion extracellular to periplasm
   Glycyl-L-glutamine [extracellular space] ⇌ Glycyl-L-glutamine [periplasm]

573. Glycyl-L-glutamine transport via ABC system, periplasmatic
   ATP [cytosol] + Glycyl-L-glutamine [periplasm] + H2O [cytosol] → ADP [cytosol] + Glycyl-L-glutamine [cytosol] + H+ [cytosol] + phosphate [cytosol]

574. Glycyl-L-glutamate diffusion extracellular to periplasm
   Glycyl-L-glutamate [extracellular space] ⇌ Glycyl-L-glutamate [periplasm]

575. Glycyl-L-glutamate transport via ABC system, periplasmatic
   ATP [cytosol] + Glycyl-L-glutamate [periplasm] + H2O [cytosol] → ADP [cytosol] + Glycyl-L-glutamate [cytosol] + H+ [cytosol] + phosphate [cytosol]

576. Glycylleucine diffusion extracellular to periplasm
   Glycylleucine [extracellular space] ⇌ Glycylleucine [periplasm]

577. Transport of Glycylleucine by the Apical Pept1 Amino Acid Transporters, periplasmatic
   Glycylleucine [periplasm] + H+ [periplasm] → Glycylleucine [cytosol] + H+ [cytosol]

578. Glycyl-L-methionine diffusion extracellular to periplasm
   Glycyl-L-methionine [extracellular space] ⇌ Glycyl-L-methionine [periplasm]

579. Glycyl-L-methionine transport via ABC system, periplasmatic
   ATP [cytosol] + Glycyl-L-methionine [periplasm] + H2O [cytosol] → ADP [cytosol] + Glycyl-L-methionine [cytosol] + H+ [cytosol] + phosphate [cytosol]

580. Glycylphenylalanine diffusion extracellular to periplasm
   Glycylphenylalanine [extracellular space] ⇌ Glycylphenylalanine [periplasm]

581. Glycyl-L-phenylalanine transport via ABC system, periplasmatic
   ATP [cytosol] + Glycylphenylalanine [periplasm] + H2O [cytosol] → ADP [cytosol] + Glycylphenylalanine [cytosol] + H+ [cytosol] + phosphate [cytosol]

582. Glycylproline diffusion extracellular to periplasm
   Glycylproline [extracellular space] ⇌ Glycylproline [periplasm]

583. Glycyl-L-proline transport via ABC system, periplasmatic
   ATP [cytosol] + Glycylproline [periplasm] + H2O [cytosol] → ADP [cytosol] + Glycylproline [cytosol] + H+ [cytosol] + phosphate [cytosol]

584. Glycyl-L-tyrosine diffusion extracellular to periplasm
   Glycyl-L-tyrosine [extracellular space] ⇌ Glycyl-L-tyrosine [periplasm]

585. Glycyl-L-tyrosine transport via ABC system, periplasmatic
   ATP [cytosol] + Glycyl-L-tyrosine [periplasm] + H2O [cytosol] → ADP [cytosol] + Glycyl-L-tyrosine [cytosol] + H+ [cytosol] + phosphate [cytosol]

586. Glycine diffusion extracellular to periplasm
   Glycine [extracellular space] ⇌ Glycine [periplasm]

587. Glycine Reversible Transport via Proton Symport, periplasmatic
   Glycine [periplasm] + H+ [periplasm] ⇌ Glycine [cytosol] + H+ [cytosol]

588. Gemfibrozil 1-O-Beta-Glucuronide diffusion extracellular to periplasm
   Gemfibrozil 1-O-Beta-Glucuronide [extracellular space] ⇌ Gemfibrozil 1-O-Beta-Glucuronide [periplasm]

589. Glucuronate transport in via proton symport Gemfibrozil 1-O-Beta-Glucuronide, periplasmatic
   Gemfibrozil 1-O-Beta-Glucuronide [periplasm] + H+ [periplasm] → Gemfibrozil 1-O-Beta-Glucuronide [cytosol] + H+ [cytosol]

590. M3 Glucuronide diffusion extracellular to periplasm
   M3 Glucuronide [extracellular space] ⇌ M3 Glucuronide [periplasm]

591. Glucuronate transport in via proton symport M3 Glucuronide, periplasmatic
   M3 Glucuronide [periplasm] + H+ [periplasm] → M3 Glucuronide [cytosol] + H+ [cytosol]

592. beta-glucuronidase reaction product export Gemfibrozil M3 (Benzoic Acid Metabolite), periplasmatic
   Gemfibrozil M3 (Benzoic Acid Metabolite) [cytosol] → Gemfibrozil M3 (Benzoic Acid Metabolite) [periplasm]

593. Gemfibrozil M3 (Benzoic Acid Metabolite) diffusion extracellular to periplasm
   Gemfibrozil M3 (Benzoic Acid Metabolite) [extracellular space] ⇌ Gemfibrozil M3 (Benzoic Acid Metabolite) [periplasm]

594. M2 Glucuronide diffusion extracellular to periplasm
   M2 Glucuronide [extracellular space] ⇌ M2 Glucuronide [periplasm]

595. Glucuronate transport in via proton symport M2 Glucuronide, periplasmatic
   M2 Glucuronide [periplasm] + H+ [periplasm] → M2 Glucuronide [cytosol] + H+ [cytosol]

596. beta-glucuronidase reaction product export Gemfibrozil M2 (Benzyl Alcohol Metabolite), periplasmatic
   Gemfibrozil M2 (Benzyl Alcohol Metabolite) [cytosol] → Gemfibrozil M2 (Benzyl Alcohol Metabolite) [periplasm]

597. Gemfibrozil M2 (Benzyl Alcohol Metabolite) diffusion extracellular to periplasm
   Gemfibrozil M2 (Benzyl Alcohol Metabolite) [extracellular space] ⇌ Gemfibrozil M2 (Benzyl Alcohol Metabolite) [periplasm]

598. M1 Glucuronide diffusion extracellular to periplasm
   M1 Glucuronide [extracellular space] ⇌ M1 Glucuronide [periplasm]

599. Glucuronate transport in via proton symport M1 Glucuronide, periplasmatic
   M1 Glucuronide [periplasm] + H+ [periplasm] → M1 Glucuronide [cytosol] + H+ [cytosol]

600. beta-glucuronidase reaction product export Gemfibrozil M1 (4-Ring Hydroxylated Metabolite), periplasmatic
   Gemfibrozil M1 (4-Ring Hydroxylated Metabolite) [cytosol] → Gemfibrozil M1 (4-Ring Hydroxylated Metabolite) [periplasm]

601. Gemfibrozil M1 (4-Ring Hydroxylated Metabolite) diffusion extracellular to periplasm
   Gemfibrozil M1 (4-Ring Hydroxylated Metabolite) [extracellular space] ⇌ Gemfibrozil M1 (4-Ring Hydroxylated Metabolite) [periplasm]

602. beta-glucuronidase reaction product export Gemfibrozil, periplasmatic
   Gemfibrozil [cytosol] → Gemfibrozil [periplasm]

603. Gemfibrozil diffusion extracellular to periplasm
   Gemfibrozil [extracellular space] ⇌ Gemfibrozil [periplasm]

604. Guanosine diffusion extracellular to periplasm
   Guanosine [extracellular space] ⇌ Guanosine [periplasm]

605. Guanosine Transport in via Proton Symport Reversible, periplasmatic
   Guanosine [periplasm] + H+ [periplasm] ⇌ Guanosine [cytosol] + H+ [cytosol]

606. glucuronide-thiomethyl-acetaminophen conjugate diffusion extracellular to periplasm
   glucuronide-thiomethyl-acetaminophen conjugate [extracellular space] ⇌ glucuronide-thiomethyl-acetaminophen conjugate [periplasm]

607. Glucuronate transport in via proton symport glucuronide-thiomethyl-acetaminophen conjugate, periplasmatic
   glucuronide-thiomethyl-acetaminophen conjugate [periplasm] + H+ [periplasm] → glucuronide-thiomethyl-acetaminophen conjugate [cytosol] + H+ [cytosol]

608. Water diffusion extracellular to periplasm
   H2O [extracellular space] ⇌ H2O [periplasm]

609. H2O Transport via Diffusion, periplasmatic
   H2O [periplasm] ⇌ H2O [cytosol]

610. hydrogen transport, periplasmatic
   Hydrogen [cytosol] ⇌ Hydrogen [periplasm]

611. Hydrogen diffusion extracellular to periplasm
   Hydrogen [extracellular space] ⇌ Hydrogen [periplasm]

612. Hexadecanoate (n-C16:0) diffusion extracellular to periplasm
   Hexadecanoate (n-C16:0) [extracellular space] ⇌ Hexadecanoate (n-C16:0) [periplasm]

613. Hexadecanoate transport via proton symport, periplasmatic
   H+ [periplasm] + Hexadecanoate (n-C16:0) [periplasm] → H+ [cytosol] + Hexadecanoate (n-C16:0) [cytosol]

614. hexanesulfonate diffusion extracellular to periplasm
   hexanesulfonate [extracellular space] ⇌ hexanesulfonate [periplasm]

615. hexanesulfonate transport via ABC system, periplasmatic
   ATP [cytosol] + H2O [cytosol] + hexanesulfonate [periplasm] → ADP [cytosol] + H+ [cytosol] + hexanesulfonate [cytosol] + phosphate [cytosol]

616. Mercury (Hg+2) ABC transporter, periplasmatic
   ATP [cytosol] + H2O [cytosol] + Hg2+ [cytosol] → ADP [cytosol] + H+ [cytosol] + Hg2+ [periplasm] + phosphate [cytosol]

617. Hg2+ diffusion extracellular to periplasm
   Hg2+ [extracellular space] ⇌ Hg2+ [periplasm]

618. L-histidine diffusion extracellular to periplasm
   L-histidine [extracellular space] ⇌ L-histidine [periplasm]

619. Transport of L-Histidine by Y+ Transporter, periplasmatic
   L-histidine [cytosol] ⇌ L-histidine [periplasm]

620. L-histidine transport via ABC system, periplasmatic, EC 3.6.3.21
   ATP [cytosol] + H2O [cytosol] + L-histidine [periplasm] → ADP [cytosol] + H+ [cytosol] + L-histidine [cytosol] + phosphate [cytosol]

621. L histidine transport in via proton symport, periplasmatic
   H+ [periplasm] + L-histidine [periplasm] → H+ [cytosol] + L-histidine [cytosol]

622. Hesperetin 3,7-Diglucuronide diffusion extracellular to periplasm
   Hesperetin 3,7-Diglucuronide [extracellular space] ⇌ Hesperetin 3,7-Diglucuronide [periplasm]

623. Glucuronate transport in via proton symport Hesperetin 3 7-Diglucuronide, periplasmatic
   H+ [periplasm] + Hesperetin 3,7-Diglucuronide [periplasm] → H+ [cytosol] + Hesperetin 3,7-Diglucuronide [cytosol]

624. Hesperetin 3-O-Glucuronide 7-Sulfate diffusion extracellular to periplasm
   Hesperetin 3-O-Glucuronide 7-Sulfate [extracellular space] ⇌ Hesperetin 3-O-Glucuronide 7-Sulfate [periplasm]

625. Glucuronate transport in via proton symport Hesperetin 3-O-Glucuronide 7-Sulfate, periplasmatic
   H+ [periplasm] + Hesperetin 3-O-Glucuronide 7-Sulfate [periplasm] → H+ [cytosol] + Hesperetin 3-O-Glucuronide 7-Sulfate [cytosol]

626. Hesperetin 3-O-Glucuronide (Aglycone Of Hesperidin) diffusion extracellular to periplasm
   Hesperetin 3-O-Glucuronide (Aglycone Of Hesperidin) [extracellular space] ⇌ Hesperetin 3-O-Glucuronide (Aglycone Of Hesperidin) [periplasm]

627. Glucuronate transport in via proton symport Hesperetin 3-O-Glucuronide (Aglycone Of Hesperidin), periplasmatic
   H+ [periplasm] + Hesperetin 3-O-Glucuronide (Aglycone Of Hesperidin) [periplasm] → H+ [cytosol] + Hesperetin 3-O-Glucuronide (Aglycone Of Hesperidin) [cytosol]

628. beta-glucuronidase reaction product export Hesperetin 3-O-Glucuronide (Aglycone Of Hesperidin), periplasmatic
   Hesperetin 3-O-Glucuronide (Aglycone Of Hesperidin) [cytosol] → Hesperetin 3-O-Glucuronide (Aglycone Of Hesperidin) [periplasm]

629. beta-glucuronidase reaction product export Hesperetin 3-O-Sulfate, periplasmatic
   Hesperetin 3-O-Sulfate [cytosol] → Hesperetin 3-O-Sulfate [periplasm]

630. Hesperetin 3-O-Sulfate diffusion extracellular to periplasm
   Hesperetin 3-O-Sulfate [extracellular space] ⇌ Hesperetin 3-O-Sulfate [periplasm]

631. Hesperetin 7-O-Glucuronide 3-Sulfate diffusion extracellular to periplasm
   Hesperetin 7-O-Glucuronide 3-Sulfate [extracellular space] ⇌ Hesperetin 7-O-Glucuronide 3-Sulfate [periplasm]

632. Glucuronate transport in via proton symport Hesperetin 7-O-Glucuronide 3-Sulfate, periplasmatic
   H+ [periplasm] + Hesperetin 7-O-Glucuronide 3-Sulfate [periplasm] → H+ [cytosol] + Hesperetin 7-O-Glucuronide 3-Sulfate [cytosol]

633. Hesperetin 7-O-Glucuronide (Aglycone Of Hesperidin) diffusion extracellular to periplasm
   Hesperetin 7-O-Glucuronide (Aglycone Of Hesperidin) [extracellular space] ⇌ Hesperetin 7-O-Glucuronide (Aglycone Of Hesperidin) [periplasm]

634. Glucuronate transport in via proton symport Hesperetin 7-O-Glucuronide (Aglycone Of Hesperidin), periplasmatic
   H+ [periplasm] + Hesperetin 7-O-Glucuronide (Aglycone Of Hesperidin) [periplasm] → H+ [cytosol] + Hesperetin 7-O-Glucuronide (Aglycone Of Hesperidin) [cytosol]

635. beta-glucuronidase reaction product export Hesperetin 7-O-Glucuronide (Aglycone Of Hesperidin), periplasmatic
   Hesperetin 7-O-Glucuronide (Aglycone Of Hesperidin) [cytosol] → Hesperetin 7-O-Glucuronide (Aglycone Of Hesperidin) [periplasm]

636. beta-glucuronidase reaction product export Hesperetin 7-O-Sulfate, periplasmatic
   Hesperetin 7-O-Sulfate [cytosol] → Hesperetin 7-O-Sulfate [periplasm]

637. Hesperetin 7-O-Sulfate diffusion extracellular to periplasm
   Hesperetin 7-O-Sulfate [extracellular space] ⇌ Hesperetin 7-O-Sulfate [periplasm]

638. beta-glucuronidase reaction product export Hesperetin, periplasmatic
   Hesperetin [cytosol] → Hesperetin [periplasm]

639. Hesperetin diffusion extracellular to periplasm
   Hesperetin [extracellular space] ⇌ Hesperetin [periplasm]

640. Hypoxanthine diffusion extracellular to periplasm
   Hypoxanthine [extracellular space] ⇌ Hypoxanthine [periplasm]

641. Hypoxanthine transport irreversible, periplasmatic
   Hypoxanthine [periplasm] → Hypoxanthine [cytosol]

642. proton diffusion extracellular to periplasm
   H+ [extracellular space] ⇌ H+ [periplasm]

643. ibuprofen acyl glucuronide diffusion extracellular to periplasm
   ibuprofen acyl glucuronide [extracellular space] ⇌ ibuprofen acyl glucuronide [periplasm]

644. Glucuronate transport in via proton symport ibuprofen acyl glucuronide, periplasmatic
   H+ [periplasm] + ibuprofen acyl glucuronide [periplasm] → H+ [cytosol] + ibuprofen acyl glucuronide [cytosol]

645. beta-glucuronidase reaction product export ibuprofen-S, periplasmatic
   ibuprofen-S [cytosol] → ibuprofen-S [periplasm]

646. ibuprofen-S diffusion extracellular to periplasm
   ibuprofen-S [extracellular space] ⇌ ibuprofen-S [periplasm]

647. L-Idonate diffusion extracellular to periplasm
   L-Idonate [extracellular space] ⇌ L-Idonate [periplasm]

648. L-idonate transport via proton symport, reversible, periplasmatic, EC 3.6.3
   H+ [periplasm] + L-Idonate [periplasm] ⇌ H+ [cytosol] + L-Idonate [cytosol]

649. L-isoleucine diffusion extracellular to periplasm
   L-isoleucine [extracellular space] ⇌ L-isoleucine [periplasm]

650. L-isoleucine transport via ABC system, periplasmatic
   ATP [cytosol] + H2O [cytosol] + L-isoleucine [periplasm] → ADP [cytosol] + H+ [cytosol] + L-isoleucine [cytosol] + phosphate [cytosol]

651. L-isoleucine reversible transport via proton symport, periplasmatic
   H+ [periplasm] + L-isoleucine [periplasm] ⇌ H+ [cytosol] + L-isoleucine [cytosol]

652. Indomethacin Glucuronide diffusion extracellular to periplasm
   Indomethacin Glucuronide [extracellular space] ⇌ Indomethacin Glucuronide [periplasm]

653. Glucuronate transport in via proton symport Indomethacin Glucuronide, periplasmatic
   H+ [periplasm] + Indomethacin Glucuronide [periplasm] → H+ [cytosol] + Indomethacin Glucuronide [cytosol]

654. beta-glucuronidase reaction product export Indomethacin, periplasmatic
   Indomethacin [cytosol] → Indomethacin [periplasm]

655. Indomethacin diffusion extracellular to periplasm
   Indomethacin [extracellular space] ⇌ Indomethacin [periplasm]

656. indole-3-acetate diffusion extracellular to periplasm
   indole-3-acetate [extracellular space] ⇌ indole-3-acetate [periplasm]

657. Indole-3-acetate transport in via proton symport reversible, periplasmatic
   H+ [periplasm] + indole-3-acetate [periplasm] ⇌ H+ [cytosol] + indole-3-acetate [cytosol]

658. Indole diffusion extracellular to periplasm
   Indole [extracellular space] ⇌ Indole [periplasm]

659. Indole transport via proton symport, reversible, periplasmatic
   H+ [periplasm] + Indole [periplasm] ⇌ H+ [cytosol] + Indole [cytosol]

660. Inosine diffusion extracellular to periplasm
   Inosine [extracellular space] ⇌ Inosine [periplasm]

661. Inosine Transport in via Proton Symport, Reversible, periplasmatic
   H+ [periplasm] + Inosine [periplasm] ⇌ H+ [cytosol] + Inosine [cytosol]

662. Indanyl Glucuronide M1 diffusion extracellular to periplasm
   Indanyl Glucuronide M1 [extracellular space] ⇌ Indanyl Glucuronide M1 [periplasm]

663. Glucuronate transport in via proton symport Indanyl Glucuronide M1, periplasmatic
   H+ [periplasm] + Indanyl Glucuronide M1 [periplasm] → H+ [cytosol] + Indanyl Glucuronide M1 [cytosol]

664. beta-glucuronidase reaction product export Indinavir, periplasmatic
   Indinavir [cytosol] → Indinavir [periplasm]

665. Indinavir diffusion extracellular to periplasm
   Indinavir [extracellular space] ⇌ Indinavir [periplasm]

666. Isethionic acid diffusion extracellular to periplasm
   Isethionic acid [extracellular space] ⇌ Isethionic acid [periplasm]

667. isethionate transport via ABC system, periplasmatic
   ATP [cytosol] + H2O [cytosol] + Isethionic acid [periplasm] → ADP [cytosol] + H+ [cytosol] + Isethionic acid [cytosol] + phosphate [cytosol]

668. Isoniazid diffusion extracellular to periplasm
   Isoniazid [extracellular space] ⇌ Isoniazid [periplasm]

669. Isoniazid permease, periplasmatic
   Isoniazid [periplasm] ⇌ Isoniazid [cytosol]

670. Isosorbide 5-Mononitrate 2-Beta-D-Glucuronide diffusion extracellular to periplasm
   Isosorbide 5-Mononitrate 2-Beta-D-Glucuronide [extracellular space] ⇌ Isosorbide 5-Mononitrate 2-Beta-D-Glucuronide [periplasm]

671. Glucuronate transport in via proton symport Isosorbide 5-Mononitrate 2-Beta-D-Glucuronide, periplasmatic
   H+ [periplasm] + Isosorbide 5-Mononitrate 2-Beta-D-Glucuronide [periplasm] → H+ [cytosol] + Isosorbide 5-Mononitrate 2-Beta-D-Glucuronide [cytosol]

672. beta-glucuronidase reaction product export Isosorbide 5-Mononitrate, periplasmatic
   Isosorbide 5-Mononitrate [cytosol] → Isosorbide 5-Mononitrate [periplasm]

673. Isosorbide 5-Mononitrate  diffusion extracellular to periplasm
   Isosorbide 5-Mononitrate [extracellular space] ⇌ Isosorbide 5-Mononitrate [periplasm]

674. Ketoprofen Glucuronide diffusion extracellular to periplasm
   Ketoprofen Glucuronide [extracellular space] ⇌ Ketoprofen Glucuronide [periplasm]

675. Glucuronate transport in via proton symport Ketoprofen Glucuronide, periplasmatic
   H+ [periplasm] + Ketoprofen Glucuronide [periplasm] → H+ [cytosol] + Ketoprofen Glucuronide [cytosol]

676. beta-glucuronidase reaction product export Ketoprofen (2-(3-Benzoylphenyl)Propionic Acid), periplasmatic
   Ketoprofen (2-(3-Benzoylphenyl)Propionic Acid) [cytosol] → Ketoprofen (2-(3-Benzoylphenyl)Propionic Acid) [periplasm]

677. Ketoprofen (2-(3-Benzoylphenyl)Propionic Acid) diffusion extracellular to periplasm
   Ketoprofen (2-(3-Benzoylphenyl)Propionic Acid) [extracellular space] ⇌ Ketoprofen (2-(3-Benzoylphenyl)Propionic Acid) [periplasm]

Subsystem: Transport, periplasmatic